Organism: Pseudomonas aeruginosa
Category: Metabolite Pathway / Metabolic
Propagated by homology from SMP0653491

## Description
The metabolism of 1-Acyl-sn-glycero-3-phosphoethanolamine compounds represents a tightly coordinated sequence of biosynthetic and degradative processes that connect lipid metabolism with central carbon pathways such as glycolysis. The pathway typically begins with the formation of glycerol 3-phosphate, generated through the NADPH-dependent reduction of dihydroxyacetone phosphate (DHAP) by glycerol-3-phosphate dehydrogenase, linking the lipid pathway to glycolytic intermediates. This glycerol 3-phosphate then serves as a foundational scaffold for phospholipid biosynthesis. In the first acylation step, glycerol-3-phosphate acyltransferase transfers an acyl group from a corresponding acyl-CoA (such as lauroyl-, myristoyl-, or palmitoyl-CoA) to the sn-1 position, producing a lysophosphatidic acid (LysoPA) species. A second acyl chain, typically unsaturated, is added at the sn-2 position by 1-acylglycerol-3-phosphate O-acyltransferase, forming a fully acylated phosphatidic acid (PA). This PA is then activated by CDP-diglyceride synthetase using cytidine triphosphate (CTP) to yield CDP-diacylglycerol (CDP-DG), a key intermediate in the biosynthesis of phospholipids. Through the action of phosphatidylserine synthase, L-serine is incorporated to form phosphatidylserine (PS), which is subsequently decarboxylated by phosphatidylserine decarboxylase to produce phosphatidylethanolamine (PE). This PE can then undergo N-acylation of its ethanolamine headgroup, catalyzed by phospholipase A1, which transfers an additional acyl group (often saturated) from an acyl-CoA to form 1-Acyl-sn-glycero-3-phosphoethanolamine (N-acyl-PE). At this point, the N-acyl-PE molecule may function as a membrane-associated signaling or structural lipid. However, it can also be routed back into central metabolism. Glycerophosphoryl diester phosphodiesterase hydrolyzes the compound to yield 1-acyl-sn-glycerol 3-phosphate, ethanolamine, and a proton. The liberated ethanolamine is further catabolized by ethanolamine ammonia-lyase, which converts it into acetaldehyde and ammonia. Acetaldehyde is then oxidized by acetaldehyde dehydrogenase in the presence of NAD⁺ and Coenzyme A to form acetyl-CoA, a core metabolic intermediate that feeds directly into the TCA cycle or glycolysis via the acetyl-CoA.

Pathway: 1-Acyl-sn-glycero-3-phosphoethanolamine (N-C18:0) metabolism (SMP0659025)